A KEGG organism pathway
Organism: Pristimantibacillus lignocellulolyticus (Prokaryotes > Bacteria > Bacilli > Pristimantibacillus)
The steps and any description are KEGG's general ones. This genome's genes are matched to them by orthology.

Reaction sequence 1
Step 1: ADP => dADP. dADP + Thioredoxin disulfide + H2O <=> Thioredoxin + ADP (R02017, EC 1.17.4.1). Catalysed by ribonucleoside-diphosphate reductase alpha chain: nrdE (NAG76_14600), NAG76_14700; ribonucleoside-diphosphate reductase beta chain: nrdF (NAG76_14605).
Step 2: dADP <=> dATP. ATP + dADP <=> ADP + dATP (R01137, EC 2.7.4.6). Catalysed by nucleoside-diphosphate kinase: ndk (NAG76_09450), ndk (NAG76_12820), ndk (NAG76_20235).
Step 3: New starting compound: GDP => dGDP. dGDP + Thioredoxin disulfide + H2O <=> GDP + Thioredoxin (R02019, EC 1.17.4.1). Catalysed by ribonucleoside-diphosphate reductase alpha chain: nrdE, NAG76_14700; ribonucleoside-diphosphate reductase beta chain: nrdF.
Step 4: dGDP <=> dGTP. ATP + dGDP <=> ADP + dGTP (R01857, EC 2.7.4.6). Catalysed by nucleoside-diphosphate kinase: ndk.
Step 5: New starting compound: CDP => dCDP. dCDP + Thioredoxin disulfide + H2O <=> Thioredoxin + CDP (R02024, EC 1.17.4.1). Catalysed by ribonucleoside-diphosphate reductase alpha chain: nrdE, NAG76_14700; ribonucleoside-diphosphate reductase beta chain: nrdF.
Step 6: dCDP <=> dCTP. ATP + dCDP <=> ADP + dCTP (R02326, EC 2.7.4.6). Catalysed by nucleoside-diphosphate kinase: ndk.
Step 7: New starting compound: UDP <=> dUDP. dUDP + Thioredoxin disulfide + H2O <=> Thioredoxin + UDP (R02018, EC 1.17.4.1). Catalysed by ribonucleoside-diphosphate reductase alpha chain: nrdE, NAG76_14700; ribonucleoside-diphosphate reductase beta chain: nrdF.
Step 8: dUDP <=> dUTP. ATP + dUDP <=> ADP + dUTP (R02331, EC 2.7.4.6). Catalysed by nucleoside-diphosphate kinase: ndk.

Reaction sequence 2
Step 1: UDP <=> dUDP. Reaction R02018 (nrdE, NAG76_14700, nrdF), as in step 7 of reaction sequence 1.
Step 2: dUDP <=> dUTP. Reaction R02331 (ndk), as in step 8 of reaction sequence 1.
Step 3: dUTP => dUMP. dUTP + H2O <=> dUMP + Diphosphate (R02100, EC 3.6.1.23). Catalysed by dUTP diphosphatase: dut (NAG76_16705).
Step 4: dUMP => dTMP. dUMP + 5,10-Methylenetetrahydrofolate <=> Dihydrofolate + dTMP (R02101, EC 2.1.1.45). Catalysed by thymidylate synthase: NAG76_19140.
Step 5: dTMP => dTDP. ATP + dTMP <=> ADP + dTDP (R02094, EC 2.7.4.9). Catalysed by dTMP kinase: tmk (NAG76_06925).
Step 6: dTDP <=> dTTP. ATP + dTDP <=> ADP + dTTP (R02093, EC 2.7.4.6). Catalysed by nucleoside-diphosphate kinase: ndk.

Reaction sequence 3
Step 1: IMP => Xanthosine 5'-phosphate. IMP + NAD+ + H2O <=> Xanthosine 5'-phosphate + NADH + H+ (R01130, EC 1.1.1.205). Catalysed by IMP dehydrogenase: guaB (NAG76_07235).
Step 2: Xanthosine 5'-phosphate => GMP. ATP + Xanthosine 5'-phosphate + Ammonia <=> AMP + Diphosphate + GMP (R01230, EC 6.3.5.2). Catalysed by GMP synthase (glutamine-hydrolysing): guaA (NAG76_02465). Alternatively: ATP + Xanthosine 5'-phosphate + L-Glutamine + H2O <=> AMP + Diphosphate + GMP + L-Glutamate (R01231, EC 6.3.5.2). Catalysed by GMP synthase (glutamine-hydrolysing): guaA.
Step 3: GMP <=> GDP. ATP + GMP <=> ADP + GDP (R00332, EC 2.7.4.8). Catalysed by guanylate kinase: gmk (NAG76_15725).
Step 4: GDP <=> GTP. ATP + GDP <=> ADP + GTP (R00330, EC 2.7.4.6). Catalysed by nucleoside-diphosphate kinase: ndk.

Reaction sequence 4
Step 1: UMP <=> UDP. ATP + UMP <=> ADP + UDP (R00158, EC 2.7.4.22). Catalysed by uridylate kinase: pyrH (NAG76_16600).
Step 2: UDP <=> UTP. ATP + UDP <=> ADP + UTP (R00156, EC 2.7.4.6). Catalysed by nucleoside-diphosphate kinase: ndk.
Step 3: UTP => CTP. ATP + UTP + Ammonia <=> ADP + Orthophosphate + CTP (R00571, EC 6.3.4.2). Catalysed by CTP synthase: NAG76_04630. Alternatively: ATP + UTP + L-Glutamine + H2O <=> ADP + Orthophosphate + CTP + L-Glutamate (R00573, EC 6.3.4.2). Catalysed by CTP synthase: NAG76_04630.
Step 4: CTP <=> CDP. ATP + CDP <=> ADP + CTP (R00570, EC 2.7.4.6). Catalysed by nucleoside-diphosphate kinase: ndk.

Reaction sequence 5
Step 1: IMP => N6-(1,2-Dicarboxyethyl)-AMP. GTP + IMP + L-Aspartate <=> GDP + Orthophosphate + N6-(1,2-Dicarboxyethyl)-AMP (R01135, EC 6.3.4.4). Catalysed by adenylosuccinate synthase: NAG76_06565.
Step 2: N6-(1,2-Dicarboxyethyl)-AMP => AMP. N6-(1,2-Dicarboxyethyl)-AMP <=> Fumarate + AMP (R01083, EC 4.3.2.2). Catalysed by adenylosuccinate lyase: purB (NAG76_02295).
Step 3: AMP <=> ADP. ATP + AMP <=> 2 ADP (R00127, EC 2.7.4.3). Catalysed by adenylate kinase: NAG76_08260.
Step 4: ADP <=> ATP. ATP + NDP <=> ADP + Nucleoside triphosphate (R00331, EC 2.7.4.6). Catalysed by nucleoside-diphosphate kinase: ndk.

Further reactions
Adenosine => Inosine. Adenosine + H2O <=> Inosine + Ammonia (R01560, EC 3.5.4.4). Catalysed by adenosine deaminase: add (NAG76_17010); purine-nucleoside/S-methyl-5'-thioadenosine phosphorylase / adenosine deaminase: pgeF (NAG76_15280).
Inosine <=> Hypoxanthine. Inosine + Orthophosphate <=> Hypoxanthine + alpha-D-Ribose 1-phosphate (R01863, EC 2.4.2.1). Catalysed by purine-nucleoside phosphorylase: NAG76_20535; purine-nucleoside phosphorylase: deoD (NAG76_10110), deoD (NAG76_10975); purine-nucleoside/S-methyl-5'-thioadenosine phosphorylase / adenosine deaminase: pgeF; purine/pyrimidine-nucleoside phosphorylase: NAG76_12905.
Guanosine <=> Guanine. Guanosine + Orthophosphate <=> Guanine + alpha-D-Ribose 1-phosphate (R02147, EC 2.4.2.1). Catalysed by purine-nucleoside phosphorylase: NAG76_20535; purine-nucleoside phosphorylase: deoD; purine-nucleoside/S-methyl-5'-thioadenosine phosphorylase / adenosine deaminase: pgeF; purine/pyrimidine-nucleoside phosphorylase: NAG76_12905.
Adenine <=> AMP. AMP + Diphosphate <=> Adenine + 5-Phospho-alpha-D-ribose 1-diphosphate (R00190, EC 2.4.2.7). Catalysed by adenine phosphoribosyltransferase: NAG76_13920.
Adenine => Hypoxanthine. Adenine + H2O <=> Hypoxanthine + Ammonia (R01244, EC 3.5.4.2). Catalysed by adenine deaminase: ade (NAG76_02975).
Hypoxanthine => IMP. IMP + Diphosphate <=> Hypoxanthine + 5-Phospho-alpha-D-ribose 1-diphosphate (R01132, EC 2.4.2.8). Catalysed by hypoxanthine phosphoribosyltransferase: hpt (NAG76_07115).
Deoxyguanosine <=> Guanine. Deoxyguanosine + Orthophosphate <=> Guanine + 2-Deoxy-D-ribose 1-phosphate (R01969, EC 2.4.2.1). Catalysed by purine-nucleoside phosphorylase: NAG76_20535; purine-nucleoside phosphorylase: deoD.
Guanine => GMP. GMP + Diphosphate <=> Guanine + 5-Phospho-alpha-D-ribose 1-diphosphate (R01229, EC 2.4.2.22, 2.4.2.8). Catalysed by hypoxanthine phosphoribosyltransferase: hpt; xanthine phosphoribosyltransferase: NAG76_14650.
dGMP <=> dGDP. ATP + dGMP <=> ADP + dGDP (R02090, EC 2.7.4.8). Catalysed by guanylate kinase: gmk.
Uracil => UMP. UMP + Diphosphate <=> Uracil + 5-Phospho-alpha-D-ribose 1-diphosphate (R00966, EC 2.4.2.9). Catalysed by uracil phosphoribosyltransferase: upp (NAG76_07415); pyrimidine operon attenuation protein / uracil phosphoribosyltransferase: pyrR (NAG76_15345).
Uridine <=> Uracil. Uridine + Orthophosphate <=> Uracil + alpha-D-Ribose 1-phosphate (R01876, EC 2.4.2.2, 2.4.2.3). Catalysed by pyrimidine-nucleoside phosphorylase: NAG76_20525; uridine phosphorylase: NAG76_14135; purine/pyrimidine-nucleoside phosphorylase: NAG76_12905.
CMP <=> CDP. ATP + CMP <=> ADP + CDP (R00512, EC 2.7.4.25). Catalysed by CMP/dCMP kinase: cmk (NAG76_20335).
Cytidine => Uridine. Cytidine + H2O <=> Uridine + Ammonia (R01878, EC 3.5.4.5). Catalysed by cytidine deaminase: NAG76_21245.
Cytidine <=> Cytosine. Cytidine + Orthophosphate <=> Cytosine + alpha-D-Ribose 1-phosphate (R02296, EC 2.4.2.2). Catalysed by pyrimidine-nucleoside phosphorylase: NAG76_20525; purine/pyrimidine-nucleoside phosphorylase: NAG76_12905.
dCMP => dUMP. dCMP + H2O <=> dUMP + Ammonia (R01663, EC 3.5.4.12). Catalysed by dCMP deaminase: NAG76_21460.
dUMP => dUDP. ATP + dUMP <=> ADP + dUDP (R02098, EC 2.7.4.9). Catalysed by dTMP kinase: tmk.
dCMP <=> dCDP. ATP + dCMP <=> ADP + dCDP (R01665, EC 2.7.4.25). Catalysed by CMP/dCMP kinase: cmk.
Deoxycytidine => Deoxyuridine. Deoxycytidine + H2O <=> Deoxyuridine + Ammonia (R02485, EC 3.5.4.5). Catalysed by cytidine deaminase: NAG76_21245.
Thymidine <=> Thymine. Thymidine + Orthophosphate <=> Thymine + 2-Deoxy-D-ribose 1-phosphate (R01570, EC 2.4.2.2). Catalysed by pyrimidine-nucleoside phosphorylase: NAG76_20525; purine/pyrimidine-nucleoside phosphorylase: NAG76_12905.
dTTP => dTMP. dTTP + H2O <=> dTMP + Diphosphate (R11323, EC 3.6.1.-). Catalysed by nucleoside triphosphate pyrophosphatase: NAG76_13695.
Adenosine <=> Adenine. Adenosine + Orthophosphate <=> Adenine + alpha-D-Ribose 1-phosphate (R01561, EC 2.4.2.1). Catalysed by purine-nucleoside phosphorylase: NAG76_20535; purine-nucleoside phosphorylase: deoD; purine-nucleoside/S-methyl-5'-thioadenosine phosphorylase / adenosine deaminase: pgeF; purine/pyrimidine-nucleoside phosphorylase: NAG76_12905.
Xanthine => Xanthosine 5'-phosphate. Xanthosine 5'-phosphate + Diphosphate <=> Xanthine + 5-Phospho-alpha-D-ribose 1-diphosphate (R02142, EC 2.4.2.22, 2.4.2.8). Catalysed by hypoxanthine phosphoribosyltransferase: hpt; xanthine phosphoribosyltransferase: NAG76_14650.
Xanthosine <=> Xanthine. Xanthosine + Orthophosphate <=> Xanthine + alpha-D-Ribose 1-phosphate (R02297, EC 2.4.2.1). Catalysed by purine-nucleoside phosphorylase: NAG76_20535; purine-nucleoside phosphorylase: deoD; purine/pyrimidine-nucleoside phosphorylase: NAG76_12905.
ATP => dATP. ATP + Formate <=> dATP + CO2 + H2O (R11634, EC 1.1.98.6). Catalysed by ribonucleoside-triphosphate reductase (formate): NAG76_05500.
GTP => dGTP. GTP + Formate <=> dGTP + CO2 + H2O (R11633, EC 1.1.98.6). Catalysed by ribonucleoside-triphosphate reductase (formate): NAG76_05500.
UTP => UMP. UTP + H2O <=> UMP + Diphosphate (R00662, EC 3.6.1.-). Catalysed by nucleoside triphosphate pyrophosphatase: NAG76_13695.
UTP => dUTP. UTP + Formate <=> dUTP + CO2 + H2O (R11635, EC 1.1.98.6). Catalysed by ribonucleoside-triphosphate reductase (formate): NAG76_05500.
CTP => CMP. CTP + H2O <=> CMP + Diphosphate (R00515, EC 3.6.1.-). Catalysed by nucleoside triphosphate pyrophosphatase: NAG76_13695.
CTP => dCTP. CTP + Formate <=> dCTP + CO2 + H2O (R11636, EC 1.1.98.6). Catalysed by ribonucleoside-triphosphate reductase (formate): NAG76_05500.
XTP => Xanthosine 5'-phosphate. XTP + H2O <=> Xanthosine 5'-phosphate + Diphosphate (R02720, EC 3.6.1.66). Catalysed by XTP/dITP diphosphohydrolase: NAG76_13495.
dIDP <=> dITP. ATP + dIDP <=> ADP + dITP (R03530, EC 2.7.4.6). Catalysed by nucleoside-diphosphate kinase: ndk.
dITP => 2'-Deoxyinosine 5'-phosphate. dITP + H2O <=> 2'-Deoxyinosine 5'-phosphate + Diphosphate (R03531, EC 3.6.1.66). Catalysed by XTP/dITP diphosphohydrolase: NAG76_13495.
Deoxyinosine <=> Hypoxanthine. Deoxyinosine + Orthophosphate <=> Hypoxanthine + 2-Deoxy-D-ribose 1-phosphate (R02748, EC 2.4.2.1). Catalysed by purine-nucleoside phosphorylase: NAG76_20535; purine-nucleoside phosphorylase: deoD.
IDP <=> ITP. ATP + IDP <=> ADP + ITP (R00722, EC 2.7.4.6). Catalysed by nucleoside-diphosphate kinase: ndk.
dAMP <=> dADP. ATP + dAMP <=> ADP + dADP (R01547, EC 2.7.4.3). Catalysed by adenylate kinase: NAG76_08260.
Deoxyadenosine => Deoxyinosine. Deoxyadenosine + H2O <=> Deoxyinosine + Ammonia (R02556, EC 3.5.4.4). Catalysed by adenosine deaminase: add.
Deoxyadenosine <=> Adenine. Deoxyadenosine + Orthophosphate <=> Adenine + 2-Deoxy-D-ribose 1-phosphate (R02557, EC 2.4.2.1). Catalysed by purine-nucleoside phosphorylase: NAG76_20535; purine-nucleoside phosphorylase: deoD.

The pathway described above: Nucleotide metabolism - Pristimantibacillus lignocellulolyticus
KEGG pathway plig01232
Class: Pathway map

Modules complete in this genome
Adenine ribonucleotide biosynthesis, IMP => ADP,ATP (M00049)
Guanine ribonucleotide biosynthesis, IMP => GDP,GTP (M00050)
Pyrimidine ribonucleotide biosynthesis, UMP => UDP/UTP,CDP/CTP (M00052)
Deoxyribonucleotide biosynthesis, ADP/GDP/CDP/UDP => dATP/dGTP/dCTP/dUTP (M00053)
Pyrimidine deoxyribonucleotide biosynthesis, UDP => dTTP (M00938)
